Leukotriene metabolism in Homo sapiens (part 2 of 2)
Subsystem of blankName (saracardoso/Metabolic_Models), a genome-scale metabolic model of Homo sapiens. It holds 169 reactions and 205 genes.

- 5-oxo-12(R)-hydroxy-eicosa-(2E,8E,10E,14Z)-tetraenoyl-CoA + H2O -> 3(S),12(R)-dihydroxy-5-oxo-eicosa-(8E,10E,14Z)-trienoyl-CoA in the mitochondria. MAR01163 (EC 4.2.1.17), encoded by HADHA and EHHADH and ECHS1. PMID 7649996.
- 3(S),12(R)-dihydroxy-5-oxo-eicosa-(8E,10E,14Z)-trienoyl-CoA + NAD+ -> 3,5-dioxo-12(R)-hydroxy-eicosa-(8E,10E,14Z)-trienoyl-CoA + H+ + NADH in the mitochondria. MAR01165 (EC 1.1.1.35, 1.1.1.211), encoded by HSD17B10 and HADHA and HADH. PMID 7649996.
- 3,5-dioxo-12(R)-hydroxy-eicosa-(8E,10E,14Z)-trienoyl-CoA + CoA -> 3-oxo-10(R)-hydroxy-octadeca-(6E,8E,12Z)-trienoyl-CoA + acetyl-CoA in the mitochondria. MAR01167 (EC 2.3.1.16, 1.1.1.211), encoded by HADHA and HADHB and ACAA2. PMID 7649996.
- 3-oxo-10(R)-hydroxy-octadeca-(6E,8E,12Z)-trienoyl-CoA + H2O -> 3-oxo-10(R)-hydroxy-octadeca-(6E,8E,12Z)-trienoate + CoA + H+ in the mitochondria. MAR01170 (EC 3.1.2.2), encoded by ACOT7 or ACOT2 or BAAT or ACOT4 or ACOT1 or ACOT6. PMID 11673457.
- 5-oxo-12(R)-hydroxy-eicosa-(8E,10E,14Z)-trienoyl-CoA + O2 -> 5-oxo-12(R)-hydroxy-eicosa-(2E,8E,10E,14Z)-tetraenoyl-CoA + H2O2 in the peroxisome. MAR01162 (EC 1.3.3.6), encoded by ACOX3 or ACOX1. PMID 7649996.
- 5-oxo-12(R)-hydroxy-eicosa-(2E,8E,10E,14Z)-tetraenoyl-CoA + H2O -> 3(S),12(R)-dihydroxy-5-oxo-eicosa-(8E,10E,14Z)-trienoyl-CoA in the peroxisome. MAR01164 (EC 4.2.1.17), encoded by HADHA and EHHADH and ECI1 and ECI2. PMID 7649996.
- 3(S),12(R)-dihydroxy-5-oxo-eicosa-(8E,10E,14Z)-trienoyl-CoA + NAD+ -> 3,5-dioxo-12(R)-hydroxy-eicosa-(8E,10E,14Z)-trienoyl-CoA + H+ + NADH in the peroxisome. MAR01166 (EC 1.1.1.35, 1.1.1.211), encoded by ACAA1 and EHHADH and HSD17B4. PMID 7649996.
- 3,5-dioxo-12(R)-hydroxy-eicosa-(8E,10E,14Z)-trienoyl-CoA + CoA -> 3-oxo-10(R)-hydroxy-octadeca-(6E,8E,12Z)-trienoyl-CoA + acetyl-CoA in the peroxisome. MAR01168 (EC 2.3.1.16), encoded by ACAA1 and MYO5B. PMID 7649996.
- 3-oxo-10(R)-hydroxy-octadeca-(6E,8E,12Z)-trienoyl-CoA + H2O -> 3-oxo-10(R)-hydroxy-octadeca-(6E,8E,12Z)-trienoate + CoA + H+ in the peroxisome. MAR01171 (EC 3.1.2.2), encoded by ACOT7 or ACOT2 or BAAT or ACOT4 or ACOT1 or ACOT6. PMID 11673457.
- 5-oxo-(6E)-12-epi-LTB4 <-> 5-oxo-12-HETE in the cytosol. MAR01186, no gene assigned. PMID 1326548, 7929234.
- 5-oxo-(6E)-12-epi-LTB4 + H+ + NADPH <-> 6-trans-12-epi-LTB4 + NADP+ in the cytosol. MAR01190 (EC 1.1.1.184), encoded by DHRS4 or CBR1 or CBR3. PMID 9694844.
- 5-oxo-(6E)-12-epi-LTB4 + H+ + NADPH <-> 6-trans-12-epi-LTB4 + NADP+ in the mitochondria. MAR01191 (EC 1.1.1.184), encoded by DHRS4 or CBR1 or CBR3. PMID 9694844.
- 5-oxo-(6E)-12-epi-LTB4 + H+ + NADPH <-> 6-trans-12-epi-LTB4 + NADP+ in the peroxisome. MAR01192 (EC 1.1.1.184), encoded by DHRS4 or CBR1 or CBR3. PMID 9694844.
- 5-oxo-(6E)-12-epi-LTB4 + H+ + NADPH <-> 6,7-dihydro-5-oxo-12-epi-LTB4 + NADP+ in the cytosol. MAR01193 (EC 1.14.14.1), encoded by CYP3A43 or CYP2D6 or CYP3A5 or CYP2C18 or CYP2E1 or CYP2J2 or CYP19A1 or CYP1B1 or CYP2C9 or CYP2C8 or CYP1A1 or CYP1A2 or CYP4B1 or CYP2U1 or CYP3A4 or CYP3A7 or CYP2C19 or CYP2S1 or CYP4F11 or CYP4Z1 or CYP4F12 or CYP4X1 or CYP4F8 or CYP2B6 or CYP2F1 or CYP2A13 or CYP2A7 or CYP2A6 or CYP3A7-CYP3A51P. PMID 9694844.
- 6,7-dihydro-12-epi-LTB4 + NADP+ <-> 6,7-dihydro-5-oxo-12-epi-LTB4 + H+ + NADPH in the cytosol. MAR01197, no gene assigned.
- 5-oxo-12(S)-hydroxy-eicosa-(8E,10E,14Z)-trienoyl-CoA + AMP + PPi <-> 6,7-dihydro-5-oxo-12-epi-LTB4 + ATP + CoA in the cytosol. MAR01200 (EC 6.2.1.3), encoded by ACSL4 or ACSBG1 or ACSL3 or ACSBG2 or SLC27A2 or ACSL1 or ACSL6 or ACSL5 or MEIKIN. PMID 9784915.
- 5-oxo-(6E)-12-epi-LTB4 + H+ + NADPH <-> 6,7-dihydro-5-oxo-12-epi-LTB4 + NADP+ in the mitochondria. MAR01194 (EC 1.14.14.1), encoded by CYP3A43 or CYP2D6 or CYP3A5 or CYP2C18 or CYP2E1 or CYP2J2 or CYP19A1 or CYP1B1 or CYP2C9 or CYP2C8 or CYP1A1 or CYP1A2 or CYP4B1 or CYP2U1 or CYP3A4 or CYP3A7 or CYP2C19 or CYP2S1 or CYP4F11 or CYP4Z1 or CYP4F12 or CYP4X1 or CYP4F8 or CYP2B6 or CYP2F1 or CYP2A13 or CYP2A7 or CYP2A6 or CYP3A7-CYP3A51P. PMID 9694844.
- 6,7-dihydro-12-epi-LTB4 + NADP+ <-> 6,7-dihydro-5-oxo-12-epi-LTB4 + H+ + NADPH in the mitochondria. MAR01198, no gene assigned.
- 5-oxo-12(S)-hydroxy-eicosa-(8E,10E,14Z)-trienoyl-CoA + AMP + PPi <-> 6,7-dihydro-5-oxo-12-epi-LTB4 + ATP + CoA in the mitochondria. MAR01201 (EC 6.2.1.3), encoded by ACSL4 or ACSBG1 or ACSL3 or ACSBG2 or SLC27A2 or ACSL1 or ACSL6 or ACSL5 or MEIKIN. PMID 9784915.
- 5-oxo-(6E)-12-epi-LTB4 + H+ + NADPH <-> 6,7-dihydro-5-oxo-12-epi-LTB4 + NADP+ in the endoplasmic reticulum. MAR01195 (EC 1.14.14.1), encoded by CYP3A43 or CYP2D6 or CYP3A5 or CYP2C18 or CYP2E1 or CYP2J2 or CYP19A1 or CYP1B1 or CYP2C9 or CYP2C8 or CYP1A1 or CYP1A2 or CYP4B1 or CYP2U1 or CYP3A4 or CYP3A7 or CYP2C19 or CYP2S1 or CYP4F11 or CYP4Z1 or CYP4F12 or CYP4X1 or CYP4F8 or CYP2B6 or CYP2F1 or CYP2A13 or CYP2A7 or CYP2A6 or CYP3A7-CYP3A51P. PMID 9694844.
- 5-oxo-12(S)-hydroxy-eicosa-(8E,10E,14Z)-trienoyl-CoA + AMP + PPi <-> 6,7-dihydro-5-oxo-12-epi-LTB4 + ATP + CoA in the endoplasmic reticulum. MAR01202 (EC 6.2.1.3), encoded by ACSL4 or ACSBG1 or ACSL3 or ACSBG2 or SLC27A2 or ACSL1 or ACSL6 or ACSL5 or MEIKIN. PMID 9784915.
- 5-oxo-(6E)-12-epi-LTB4 + H+ + NADPH <-> 6,7-dihydro-5-oxo-12-epi-LTB4 + NADP+ in the peroxisome. MAR01196 (EC 1.14.14.1), encoded by CYP3A43 or CYP2D6 or CYP3A5 or CYP2C18 or CYP2E1 or CYP2J2 or CYP19A1 or CYP1B1 or CYP2C9 or CYP2C8 or CYP1A1 or CYP1A2 or CYP4B1 or CYP2U1 or CYP3A4 or CYP3A7 or CYP2C19 or CYP2S1 or CYP4F11 or CYP4Z1 or CYP4F12 or CYP4X1 or CYP4F8 or CYP2B6 or CYP2F1 or CYP2A13 or CYP2A7 or CYP2A6 or CYP3A7-CYP3A51P. PMID 9694844.
- 6,7-dihydro-12-epi-LTB4 + NADP+ <-> 6,7-dihydro-5-oxo-12-epi-LTB4 + H+ + NADPH in the peroxisome. MAR01199, no gene assigned.
- 5-oxo-12(S)-hydroxy-eicosa-(8E,10E,14Z)-trienoyl-CoA + AMP + PPi <-> 6,7-dihydro-5-oxo-12-epi-LTB4 + ATP + CoA in the peroxisome. MAR01203 (EC 6.2.1.3), encoded by ACSL4 or ACSBG1 or ACSL3 or ACSBG2 or SLC27A2 or ACSL1 or ACSL6 or ACSL5 or MEIKIN. PMID 9784915.
- 5-oxo-12(S)-hydroxy-eicosa-(8E,10E,14Z)-trienoyl-CoA + O2 -> 5-oxo-12(S)-hydroxy-eicosa-(2E,8E,10E,14Z)-tetraenoyl-CoA + H2O2 in the mitochondria. MAR01204 (EC 1.3.3.6), encoded by ACOX3 or ACOX1. PMID 7649996.
- 5-oxo-12(S)-hydroxy-eicosa-(2E,8E,10E,14Z)-tetraenoyl-CoA + H2O -> 3(S),12(S)-dihydroxy-5-oxo-eicosa-(8E,10E,14Z)-trienoyl-CoA in the mitochondria. MAR01206 (EC 4.2.1.17), encoded by HADHA and EHHADH and ECHS1. PMID 7649996.
- 3(S),12(S)-dihydroxy-5-oxo-eicosa-(8E,10E,14Z)-trienoyl-CoA + NAD+ -> 3,5-dioxo-12(S)-hydroxy-eicosa-(8E,10E,14Z)-trienoyl-CoA + H+ + NADH in the mitochondria. MAR01208 (EC 1.1.1.35, 1.1.1.211), encoded by HSD17B10 and HADHA and HADH. PMID 7649996.
- 3,5-dioxo-12(S)-hydroxy-eicosa-(8E,10E,14Z)-trienoyl-CoA + CoA -> 3-oxo-10(S)-hydroxy-octadeca-(6E,8E,12Z)-trienoyl-CoA + acetyl-CoA in the mitochondria. MAR01210 (EC 2.3.1.16, 1.1.1.211), encoded by HADHA and HADHB and ACAA2. PMID 7649996.
- 3-oxo-10(S)-hydroxy-octadeca-(6E,8E,12Z)-trienoyl-CoA + H2O -> 3-oxo-10(S)-hydroxy-octadeca-(6E,8E,12Z)-trienoate + CoA + H+ in the mitochondria. MAR01212 (EC 3.1.2.2), encoded by ACOT7 or ACOT2 or BAAT or ACOT4 or ACOT1 or ACOT6. PMID 11673457.
- 5-oxo-12(S)-hydroxy-eicosa-(8E,10E,14Z)-trienoyl-CoA + O2 -> 5-oxo-12(S)-hydroxy-eicosa-(2E,8E,10E,14Z)-tetraenoyl-CoA + H2O2 in the peroxisome. MAR01205 (EC 1.3.3.6), encoded by ACOX3 or ACOX1. PMID 7649996.
- 5-oxo-12(S)-hydroxy-eicosa-(2E,8E,10E,14Z)-tetraenoyl-CoA + H2O -> 3(S),12(S)-dihydroxy-5-oxo-eicosa-(8E,10E,14Z)-trienoyl-CoA in the peroxisome. MAR01207 (EC 4.2.1.17), encoded by HADHA and EHHADH and ECI1 and ECI2. PMID 7649996.
- 3(S),12(S)-dihydroxy-5-oxo-eicosa-(8E,10E,14Z)-trienoyl-CoA + NAD+ -> 3,5-dioxo-12(S)-hydroxy-eicosa-(8E,10E,14Z)-trienoyl-CoA + H+ + NADH in the peroxisome. MAR01209 (EC 1.1.1.35, 1.1.1.211), encoded by ACAA1 and EHHADH and HSD17B4. PMID 7649996.
- 3,5-dioxo-12(S)-hydroxy-eicosa-(8E,10E,14Z)-trienoyl-CoA + CoA -> 3-oxo-10(S)-hydroxy-octadeca-(6E,8E,12Z)-trienoyl-CoA + acetyl-CoA in the peroxisome. MAR01211 (EC 2.3.1.16), encoded by ACAA1 and MYO5B. PMID 7649996.
- 3-oxo-10(S)-hydroxy-octadeca-(6E,8E,12Z)-trienoyl-CoA + H2O -> 3-oxo-10(S)-hydroxy-octadeca-(6E,8E,12Z)-trienoate + CoA + H+ in the peroxisome. MAR01213 (EC 3.1.2.2), encoded by ACOT7 or ACOT2 or BAAT or ACOT4 or ACOT1 or ACOT6. PMID 11673457.
- 20-COOH-10,11-dihydro-LTB4 + NADP+ -> 20-COOH-LTB4 + H+ + NADPH in the mitochondria. MAR01245 (EC 1.1.1.184), encoded by DHRS4 or CBR1 or CBR3. PMID 9862787, 8847485.
- 20-COOH-LTB4 + CoA + FAD + H2O + NAD+ -> 18-COOH-LTB4 + acetyl-CoA + FADH2 + H+ + NADH in the mitochondria. MAR01247, no gene assigned.
- 20-COOH-LTB4 + ATP + CoA <-> 20-CoA-20-oxo-LTB4 + AMP + PPi in the mitochondria. MAR01249 (EC 6.2.1.3), encoded by ACSL4 or ACSBG1 or ACSL3 or ACSBG2 or SLC27A2 or ACSL1 or ACSL6 or ACSL5 or MEIKIN. PMID 9784915.
- 20-CoA-20-oxo-LTB4 + O2 -> (18E)-20-oxo-20-CoA-LTB4 + H2O2 in the mitochondria. MAR01253 (EC 1.3.3.6), encoded by ACOX3 or ACOX1. PMID 12054595.
- (18E)-20-oxo-20-CoA-LTB4 + H2O -> 20-CoA-20-oxo-18r-hydroxy-LTB4 in the mitochondria. MAR01255 (EC 4.2.1.17), encoded by HADHA and EHHADH and ECHS1. PMID 12054595.
- 20-CoA-20-oxo-18r-hydroxy-LTB4 + NAD+ -> 18,20-dioxo-20-CoA-LTB4 + H+ + NADH in the mitochondria. MAR01257 (EC 1.1.1.35, 1.1.1.211), encoded by HSD17B10 and HADHA and HADH. PMID 12054595.
- 18,20-dioxo-20-CoA-LTB4 + CoA -> 18-CoA-18-oxo-dinor-LTB4 + acetyl-CoA in the mitochondria. MAR01259 (EC 2.3.1.16, 1.1.1.211), encoded by HADHA and HADHB and ACAA2. PMID 12054595.
- 18-CoA-18-oxo-dinor-LTB4 + H2O -> CoA + H+ + omega-carboxy-trinor-LTB4 in the mitochondria. MAR01261 (EC 3.1.2.2), encoded by ACOT7 or ACOT2 or BAAT or ACOT4 or ACOT1 or ACOT6. PMID 11673457.
- 20-COOH-10,11-dihydro-LTB4 + NADP+ -> 20-COOH-LTB4 + H+ + NADPH in the peroxisome. MAR01246 (EC 1.1.1.184), encoded by DHRS4 or CBR1 or CBR3. PMID 9862787, 8847485. Closed in the default model.
- 20-COOH-LTB4 + ATP + CoA <-> 20-CoA-20-oxo-LTB4 + AMP + PPi in the peroxisome. MAR01251 (EC 6.2.1.3), encoded by ACSL4 or ACSBG1 or ACSL3 or ACSBG2 or SLC27A2 or ACSL1 or ACSL6 or ACSL5 or MEIKIN. PMID 9784915.
- 20-CoA-20-oxo-LTB4 + O2 -> (18E)-20-oxo-20-CoA-LTB4 + H2O2 in the peroxisome. MAR01254 (EC 1.3.3.6), encoded by ACOX3 or ACOX1. PMID 12054595.
- (18E)-20-oxo-20-CoA-LTB4 + H2O -> 20-CoA-20-oxo-18r-hydroxy-LTB4 in the peroxisome. MAR01256 (EC 4.2.1.17), encoded by HADHA and EHHADH and ECI1 and ECI2. PMID 12054595.
- 20-CoA-20-oxo-18r-hydroxy-LTB4 + NAD+ -> 18,20-dioxo-20-CoA-LTB4 + H+ + NADH in the peroxisome. MAR01258 (EC 1.1.1.35, 1.1.1.211), encoded by ACAA1 and EHHADH and HSD17B4. PMID 12054595.
- 18,20-dioxo-20-CoA-LTB4 + CoA -> 18-CoA-18-oxo-dinor-LTB4 + acetyl-CoA in the peroxisome. MAR01260 (EC 2.3.1.16), encoded by ACAA1 and MYO5B. PMID 12054595.
- 18-CoA-18-oxo-dinor-LTB4 + H2O -> CoA + H+ + omega-carboxy-trinor-LTB4 in the peroxisome. MAR01262 (EC 3.1.2.2), encoded by ACOT7 or ACOT2 or BAAT or ACOT4 or ACOT1 or ACOT6. PMID 11673457.
- 20-COOH-LTB4 + ATP + CoA -> 20-CoA-20-oxo-LTB4 + AMP + PPi in the endoplasmic reticulum. MAR01250 (EC 6.2.1.3), encoded by ACSL4 or ACSBG1 or ACSL3 or ACSBG2 or SLC27A2 or ACSL1 or ACSL6 or ACSL5 or MEIKIN. PMID 9784915. Closed in the default model.
- 10,11-dihydro-LTB4-CoA + AMP + PPi -> 10,11-dihydro-LTB4 + ATP + CoA in the cytosol. MAR01263 (EC 6.2.1.3), encoded by ACSL4 or ACSBG1 or ACSL3 or ACSBG2 or SLC27A2 or ACSL1 or ACSL6 or ACSL5 or MEIKIN. PMID 9784915. Closed in the default model.
- 10,11-dihydro-LTB4-CoA + AMP + PPi -> 10,11-dihydro-LTB4 + ATP + CoA in the mitochondria. MAR01264 (EC 6.2.1.3), encoded by ACSL4 or ACSBG1 or ACSL3 or ACSBG2 or SLC27A2 or ACSL1 or ACSL6 or ACSL5 or MEIKIN. PMID 9784915. Closed in the default model.
- 10,11-dihydro-LTB4-CoA + AMP + PPi -> 10,11-dihydro-LTB4 + ATP + CoA in the endoplasmic reticulum. MAR01265 (EC 6.2.1.3), encoded by ACSL4 or ACSBG1 or ACSL3 or ACSBG2 or SLC27A2 or ACSL1 or ACSL6 or ACSL5 or MEIKIN. PMID 9784915. Closed in the default model.
- 10,11-dihydro-LTB4 + H+ + NADPH + O2 -> 20-OH-10,11-dihydro-LTB4 + H2O + NADP+ in the endoplasmic reticulum. MAR01235 (EC 1.14.13.30), encoded by CYP4F11 or CYP4F22 or CYP4F2 or CYP4F8 or CYP4F3. PMID 9862787, 8244977. Closed in the default model.
- 20-OH-10,11-dihydro-LTB4 + H+ + NADPH + O2 -> 10,11-dihydro-20-dihydroxy-LTB4 + H2O + NADP+ in the endoplasmic reticulum. MAR01237 (EC 1.14.13.30), encoded by CYP4F11 or CYP4F22 or CYP4F2 or CYP4F8 or CYP4F3. PMID 9862787, 8244977. Closed in the default model.
- 10,11-dihydro-20-dihydroxy-LTB4 + H+ + NADPH + O2 -> 10,11-dihydro-20-trihydroxy-LTB4 + H2O + NADP+ in the endoplasmic reticulum. MAR01239 (EC 1.14.13.30), encoded by CYP4F11 or CYP4F22 or CYP4F2 or CYP4F8 or CYP4F3. PMID 9862787, 8244977. Closed in the default model.
- 10,11-dihydro-LTB4-CoA + AMP + PPi -> 10,11-dihydro-LTB4 + ATP + CoA in the peroxisome. MAR01266 (EC 6.2.1.3), encoded by ACSL4 or ACSBG1 or ACSL3 or ACSBG2 or SLC27A2 or ACSL1 or ACSL6 or ACSL5 or MEIKIN. PMID 9784915. Closed in the default model.
- 10,11-dihydro-LTB4-CoA + O2 -> 5(S),12(R)-dihydroxy-eicosa-2,8-trans-6,14-cis-tetraenoyl-CoA + H2O2 in the mitochondria. MAR01270 (EC 1.3.3.6), encoded by ACOX3 or ACOX1. PMID 11368003, 9862787.
- 5(S),12(R)-dihydroxy-eicosa-2,8-trans-6,14-cis-tetraenoyl-CoA + H2O -> 3(S),5(S),12(R)-trihydroxy-eicosa-8-trans-6,14-cis-trienoyl-CoA in the mitochondria. MAR01272 (EC 4.2.1.17), encoded by HADHA and EHHADH and ECHS1. PMID 11368003, 9862787.
- 3(S),5(S),12(R)-trihydroxy-eicosa-8-trans-6,14-cis-trienoyl-CoA + NAD+ -> 3-oxo-5(S),12(R)-dihydroxy-eicosa-8-trans-6,14-cis-trienoyl-CoA + H+ + NADH in the mitochondria. MAR01274 (EC 1.1.1.35, 1.1.1.211), encoded by HSD17B10 and HADHA and HADH. PMID 11368003, 9862787.
- 3-oxo-5(S),12(R)-dihydroxy-eicosa-8-trans-6,14-cis-trienoyl-CoA + CoA -> 3(S),10(R)-OH-octadeca-6-trans-4,12-cis-trienoyl-CoA + acetyl-CoA in the mitochondria. MAR01276 (EC 2.3.1.16, 1.1.1.211), encoded by HADHA and HADHB and ACAA2. PMID 9862787, 11368003.
- 3(S),10(R)-OH-octadeca-6-trans-4,12-cis-trienoyl-CoA + H2O -> 3(S),10(R)-OH-octadeca-6-trans-4,12-cis-trienoate + CoA + H+ in the mitochondria. MAR01278 (EC 3.1.2.2), encoded by ACOT7 or ACOT2 or BAAT or ACOT4 or ACOT1 or ACOT6. PMID 11673457.
- 10,11-dihydro-LTB4-CoA + O2 -> 5(S),12(R)-dihydroxy-eicosa-2,8-trans-6,14-cis-tetraenoyl-CoA + H2O2 in the peroxisome. MAR01271 (EC 1.3.3.6), encoded by ACOX3 or ACOX1. PMID 11368003, 9862787.
- 5(S),12(R)-dihydroxy-eicosa-2,8-trans-6,14-cis-tetraenoyl-CoA + H2O -> 3(S),5(S),12(R)-trihydroxy-eicosa-8-trans-6,14-cis-trienoyl-CoA in the peroxisome. MAR01273 (EC 4.2.1.17), encoded by HADHA and EHHADH and ECI1 and ECI2. PMID 11368003, 9862787.
- 3(S),5(S),12(R)-trihydroxy-eicosa-8-trans-6,14-cis-trienoyl-CoA + NAD+ -> 3-oxo-5(S),12(R)-dihydroxy-eicosa-8-trans-6,14-cis-trienoyl-CoA + H+ + NADH in the peroxisome. MAR01275 (EC 1.1.1.35, 1.1.1.211), encoded by ACAA1 and EHHADH and HSD17B4. PMID 11368003, 9862787.
- 3-oxo-5(S),12(R)-dihydroxy-eicosa-8-trans-6,14-cis-trienoyl-CoA + CoA -> 3(S),10(R)-OH-octadeca-6-trans-4,12-cis-trienoyl-CoA + acetyl-CoA in the peroxisome. MAR01277 (EC 2.3.1.16), encoded by ACAA1 and MYO5B. PMID 9862787, 11368003.
- 3(S),10(R)-OH-octadeca-6-trans-4,12-cis-trienoyl-CoA + H2O -> 3(S),10(R)-OH-octadeca-6-trans-4,12-cis-trienoate + CoA + H+ in the peroxisome. MAR01279 (EC 3.1.2.2), encoded by ACOT7 or ACOT2 or BAAT or ACOT4 or ACOT1 or ACOT6. PMID 11673457.
- 10,11-dihydro-12-epi-LTB4 + NADP+ -> 10,11-dihydro-12-oxo-LTB4 + H+ + NADPH in the cytosol. MAR01280 (EC 1.1.1.184), encoded by DHRS4 or CBR1 or CBR3. Closed in the default model.
- 10,11-dihydro-12-epi-LTB4 + NADP+ -> 10,11-dihydro-12-oxo-LTB4 + H+ + NADPH in the mitochondria. MAR01281 (EC 1.1.1.184), encoded by DHRS4 or CBR1 or CBR3. Closed in the default model.
- 10,11-dihydro-12-epi-LTB4 -> 10,11-dihydro-LTB4 in the cytosol. MAR01285, no gene assigned. PMID 9862787, 8244977. Closed in the default model.
- H+ + leukotriene E4 + NADPH + O2 -> 20-hydroxy-LTE4 + H2O + NADP+ in the peroxisome. MAR01287 (EC 1.14.13.34), no gene assigned. PMID 12054595.
- 20-hydroxy-LTE4 + NAD+ -> 20-oxo-LTE4 + H+ + NADH in the peroxisome. MAR01288 (EC 1.1.1.1), encoded by ADHFE1 or ADH6 or ADH1A or ADH7 or ADH1B or ADH5 or ADH4 or ADH1C. PMID 12054595.
- 20-oxo-LTE4 + H2O + NAD+ -> 20-COOH-LTE4 + 2 H+ + NADH in the peroxisome. MAR01289 (EC 1.2.1.3), encoded by ALDH3A2 or ALDH2 or ALDH1B1 or ALDH9A1 or ALDH7A1. PMID 12054595.
- 20-COOH-LTE4-CoA + AMP + PPi <-> 20-COOH-LTE4 + ATP + CoA in the peroxisome. MAR01290 (EC 6.2.1.3), encoded by ACSL4 or ACSBG1 or ACSL3 or ACSBG2 or SLC27A2 or ACSL1 or ACSL6 or ACSL5 or MEIKIN. PMID 9784915.
- 20-COOH-LTE4-CoA + O2 -> (18E)-20-oxo-20-CoA-LTE4 + H2O2 in the peroxisome. MAR01291 (EC 1.3.3.6), encoded by ACOX3 or ACOX1. PMID 12054595.
- (18E)-20-oxo-20-CoA-LTE4 + H2O -> 18(R)-hydroxy-20-oxo-20-CoA-LTE4 in the peroxisome. MAR01292 (EC 4.2.1.17), encoded by HADHA and EHHADH and ECI1 and ECI2. PMID 12054595.
- 18(R)-hydroxy-20-oxo-20-CoA-LTE4 + NAD+ -> 20-COOH-18-oxo-LTE4-CoA + H+ + NADH in the peroxisome. MAR01293 (EC 1.1.1.35, 1.1.1.211), encoded by ACAA1 and EHHADH and HSD17B4. PMID 12054595, 12054595.
- 20-COOH-18-oxo-LTE4-CoA + CoA -> acetyl-CoA + omega-COOH-dinor-LTE4-CoA in the peroxisome. MAR01294 (EC 2.3.1.16), encoded by ACAA1 and MYO5B. PMID 12054595.
- 18-COOH-LTE4 + CoA + H+ <-> H2O + omega-COOH-dinor-LTE4-CoA in the peroxisome. MAR01295 (EC 3.1.2.2), encoded by ACOT7 or ACOT2 or BAAT or ACOT4 or ACOT1 or ACOT6. PMID 11673457.
- O2 + omega-COOH-dinor-LTE4-CoA -> 18-COOH-(16E)-dinor-LTE5-CoA + H2O2 in the peroxisome. MAR01296 (EC 1.3.3.6), encoded by ACAA1 or ACOX3 or ACOX1 or ACOX2. PMID 12054595.
- 18-COOH-(15E)-dinor-LTE4-CoA + NADP+ <-> 18-COOH-(16E)-dinor-LTE5-CoA + H+ + NADPH in the peroxisome. MAR01297 (EC 1.3.1.34), encoded by DECR1 or DECR2. PMID 12054595.
- 16e-18-oxo-18-CoA-dinor-LTE4 <-> 18-COOH-(15E)-dinor-LTE4-CoA in the peroxisome. MAR01298 (EC 5.3.3.8), encoded by HADHA and EHHADH and ECI1 and ECI2. PMID 12054595.
- 16e-18-oxo-18-CoA-dinor-LTE4 + H2O -> 16(S)-hydroxy-18-oxo-18-CoA-LTE4 in the peroxisome. MAR01299 (EC 4.2.1.17), encoded by HADHA and EHHADH and ECI1 and ECI2. PMID 12054595.
- 16(S)-hydroxy-18-oxo-18-CoA-LTE4 + NAD+ -> 16,18-oxo-18-CoA-dinor-LTE4 + H+ + NADH in the peroxisome. MAR01300 (EC 1.1.1.35, 1.1.1.211), encoded by ACAA1 and EHHADH and HSD17B4. PMID 12054595, 12054595.
- 16e-18-oxo-18-CoA-dinor-LTE4 + CoA + H2O -> acetyl-CoA + 5 H+ + omega-COOH-tetranor-LTE3-CoA in the peroxisome. MAR01301 (EC 2.3.1.16), encoded by ACAA1 and MYO5B.
- 3 H+ + O2 + omega-COOH-tetranor-LTE3-CoA -> (13E)-tetranor-16-oxo-16-CoA-LTE4 + H2O2 in the peroxisome. MAR01303 (EC 1.3.3.6), encoded by ACOX3 or ACOX1.
- (13E)-tetranor-16-oxo-16-CoA-LTE4 + H2O -> (13E)-tetranor-16-carboxy-LTE4 + CoA + H+ in the peroxisome. MAR01304 (EC 3.1.2.2), encoded by ACOT7 or ACOT2 or BAAT or ACOT4 or ACOT1 or ACOT6. PMID 11673457.